One subsystem of Path2Models BMID000000141427, a genome-scale metabolic model of Chlorobium tepidum (strain ATCC 49652 / DSM 12025 / TLS): 1 reaction and 1 gene.
The model assigns no subsystems; reactions are grouped by the KEGG pathway of their KEGG reaction, so a group may be only a fragment of its pathway. Arrows are two-way because the pipeline did not curate directions.

1. R06891, EC 1.1.1.-
   H(+) + NADH(2-) + 4'-hydroxyacetophenone <=> 4-(1-hydroxyethyl)phenol + NAD(+)  (intracellular)
   Genes: CT0951
   KEGG R06891

Subsystem: Bisphenol degradation